B_wexlerae (DriesClose/Validation-PaRMMoSaHN): biotin biosynthesis from 8-amino-7-oxononanoate I
Organism: an organism or community that the file does not name
3 reactions and 3 genes.

reaction | equation | compartment | EC | gene rule | PMID
S-Adenosyl-L-methionine:8-amino-7-oxononanoate aminotransferase | S-Adenosyl-L-methionine + 8-Amino-7-oxononanoate ⇌ 7-8-Diaminononanoate + S-Adenosyl-4-methylthio-2-oxobutanoate | cytosol | 2.6.1.62 | KMAKEL_01815 | -
7,8-Diaminononanoate:carbon-dioxide cyclo-ligase | CO2 + ATP + 7-8-Diaminononanoate → Phosphate + 3 H+ + ADP + Dethiobiotin | cytosol | 6.3.3.3 | KMAKEL_01820 | -
Dethiobiotin:sulfur sulfurtransferase | 2 S-Adenosyl-L-methionine + Dethiobiotin + 2 Reducedferredoxin + S → 2 L-Methionine + BIOT + 2 Oxidizedferredoxin + 2 5'-Deoxyadenosine | cytosol | 2.8.1.6 | KMAKEL_01825 | -